One subsystem of AGORA2 Escherichia coli APEC O1, a genome-scale metabolic model of Escherichia coli APEC O1, version 2.01: 3 reactions and 1 gene.

1. 3-fluorocyclohexadiene-cis,cis-1,2-diol-1-carboxylate:NAD+oxidoreductase (decarboxylating)
   3-Fluorocyclohexadiene-cis,cis-1,2-diol-1-carboxylate + NAD+ -> 3-Fluorocatechol + CO2 + NADH  (cytosol)
   Genes: WP_000347625.1

2. 4-fluorocyclohexadiene-cis,cis-1,2-diol-1-carboxylate:NAD+oxidoreductase (decarboxylating)
   4-Fluorocyclohexadiene-cis,cis-1,2-diol-1-carboxylate + NAD+ <-> 4-Fluorocatechol + CO2 + NADH  (cytosol)
   Genes: WP_000347625.1

3. 5-Fluorocyclohexadiene-cis,cis-1,2-diol-1-carboxylate:NAD+oxidoreductase (decarboxylating)
   5-Fluorocyclohexadiene-cis,cis-1,2-diol-1-carboxylate + NAD+ <-> 4-Fluorocatechol + CO2 + NADH  (cytosol)
   Genes: WP_000347625.1

Subsystem: Fluorobenzoate degradation